One subsystem of SRR22360828_bin.6 (ParkinsonLab/Chicken_microbiome), a genome-scale metabolic model of an organism or community that the file does not name: 57 reactions and 4 genes.

reaction | equation | compartment | EC | gene rule | PMID
Dodecanoyl-[acyl-carrier protein]:malonyl-CoA C-acyltransferase(decarboxylating, oxoacyl- and enoyl-reducing) | H+ + NADH + (2E)-Dodecenoyl-[acp] -> NAD + Dodecanoyl-ACP | cytosol | 1.3.1.9 | k141_36052_391_1158 | -
dodecanoyl-[acyl-carrier-protein]:malonyl-[acyl-carrier-protein] C-acyltransferase (decarboxylating) | H+ + Dodecanoyl-ACP + Malonyl-acyl-carrierprotein- -> CO2 + 3-oxotetradecanoyl-acp + ACP | cytosol | 2.3.1.179, 2.3.1.41 | k141_48953_1227_166 or k141_65841_773_3 | -
(3R)-3-Hydroxytetradecanoyl-[acyl-carrier-protein]:NADP+ oxidoreductase | NADP + HMA <-> H+ + NADPH + 3-oxotetradecanoyl-acp | cytosol | 1.1.1.100 | k141_75612_1238_495 | -
(3R)-3-Hydroxybutanoyl-[acyl-carrier-protein] hydro-lyase | (R)-3-Hydroxybutanoyl-[acyl-carrier protein] -> H2O + But-2-enoyl-[acyl-carrier protein] | cytosol | 4.2.1.59, 4.2.1.58, 4.2.1.60, 4.2.1.61 | - | -
Butyryl-[acyl-carrier protein]:malonyl-CoA C-acyltransferase(decarboxylating, oxoacyl- and enoyl-reducing) | H+ + NADH + But-2-enoyl-[acyl-carrier protein] -> NAD + Butyryl-ACP | cytosol | 1.3.1.9 | k141_36052_391_1158 | -
butyryl-[acyl-carrier protein]:malonyl-[acyl-carrier-protein] C-acyltransferase (decarboxylating) | H+ + Butyryl-ACP + Malonyl-acyl-carrierprotein- -> CO2 + 3-Oxohexanoyl-[acp] + ACP | cytosol | 2.3.1.179, 2.3.1.41 | k141_48953_1227_166 or k141_65841_773_3 | -
(3R)-3-Hydroxyhexanoyl-[acyl-carrier-protein]:NADP+ oxidoreductase | NADP + D-3-Hydroxyhexanoyl-[acp] <-> H+ + NADPH + 3-Oxohexanoyl-[acp] | cytosol | 1.1.1.100 | k141_75612_1238_495 | -
3-hydroxyacyl-[acyl-carrier-protein] dehydratase (n-C4:0) | (R)-3-Hydroxyacyl-[acyl-carrier protein] <-> H2O + But-2-enoyl-[acyl-carrier protein] | cytosol | 4.2.1.59, 4.2.1.58, 4.2.1.60, 4.2.1.61 | - | -
(3R)-3-Hydroxybutanoyl-[acyl-carrier-protein] hydro-lyase | D-3-Hydroxyhexanoyl-[acp] <-> H2O + (2E)-Hexenoyl-[acp] | cytosol | 4.2.1.59, 4.2.1.58, 4.2.1.60, 4.2.1.61 | - | -
Hexanoyl-[acyl-carrier protein]:malonyl-CoA C-acyltransferase(decarboxylating, oxoacyl- and enoyl-reducing) | H+ + NADH + (2E)-Hexenoyl-[acp] -> NAD + Hexanoyl-ACP | cytosol | 1.3.1.9 | k141_36052_391_1158 | -
hexanoyl-[acyl-carrier protein]:malonyl-[acyl-carrier-protein] C-acyltransferase (decarboxylating) | H+ + Hexanoyl-ACP + Malonyl-acyl-carrierprotein- -> CO2 + 3-oxooctanoyl-acp + ACP | cytosol | 2.3.1.179, 2.3.1.41 | k141_48953_1227_166 or k141_65841_773_3 | -
(3R)-3-Hydroxyoctanoyl-[acyl-carrier-protein]:NADP+ oxidoreductase | NADP + (R)-3-Hydroxyoctanoyl-[acyl-carrier protein] <-> H+ + NADPH + 3-oxooctanoyl-acp | cytosol | 1.1.1.100 | k141_75612_1238_495 | -
(3R)-3-Hydroxypalmitoyl-[acyl-carrier-protein] hydro-lyase | R-3-hydroxypalmitoyl-acyl-carrierprotein- <-> H2O + (2E)-Hexadecenoyl-[acp] | cytosol | 4.2.1.59, 4.2.1.58, 4.2.1.60, 4.2.1.61 | - | -
Hexadecanoyl-[acyl-carrier protein]:malonyl-CoA C-acyltransferase(decarboxylating, oxoacyl- and enoyl-reducing) | H+ + NADH + (2E)-Hexadecenoyl-[acp] -> NAD + hexadecanoyl-acp | cytosol | 1.3.1.9 | k141_36052_391_1158 | -
trans hexadecenoyl-[acp] reductase | H+ + NADH + (2E)-Hexadecenoyl-[acp] -> NAD + Palmitoyl-ACP | cytosol | 1.3.1.9 | k141_36052_391_1158 | -
3-oxoacyl-[acyl-carrier-protein] synthase (n-C18:0) | H+ + Malonyl-acyl-carrierprotein- + Palmitoyl-ACP -> CO2 + ACP + 3-Oxooctadecanoyl-[acyl-carrier protein] | cytosol | 2.3.1.179, 2.3.1.41 | k141_48953_1227_166 | -
3-oxoacyl-[acyl-carrier-protein] reductase (n-C18:0) | H+ + NADPH + 3-Oxooctadecanoyl-[acyl-carrier protein] <-> NADP + R-3-Hydroxyoctadecanoyl-acyl-carrierprotein- | cytosol | 1.1.1.100 | k141_75612_1238_495 | -
3-hydroxyacyl-[acyl-carrier-protein] dehydratase (n-C18:0) | R-3-Hydroxyoctadecanoyl-acyl-carrierprotein- -> H2O + trans-octadec-2-enoyl-[acyl-carrier protein] | cytosol | 4.2.1.59, 4.2.1.58, 4.2.1.60, 4.2.1.61 | - | -
(3R)-3-Hydroxybutanoyl-[acyl-carrier-protein] hydro-lyase | (R)-3-Hydroxyoctanoyl-[acyl-carrier protein] -> H2O + (2E)-Octenoyl-[acp] | cytosol | 4.2.1.59, 4.2.1.58, 4.2.1.60, 4.2.1.61 | - | -
Octanoyl-[acyl-carrier protein]:malonyl-CoA C-acyltransferase(decarboxylating, oxoacyl- and enoyl-reducing) | H+ + NADH + (2E)-Octenoyl-[acp] -> NAD + Octanoyl-ACP | cytosol | 1.3.1.9 | k141_36052_391_1158 | -
Octanoyl-[acyl-carrier protein]:malonyl-[acyl-carrier-protein] C-acyltransferase (decarboxylating) | H+ + Octanoyl-ACP + Malonyl-acyl-carrierprotein- -> CO2 + 3-oxodecanoyl-acp + ACP | cytosol | 2.3.1.179, 2.3.1.41 | k141_48953_1227_166 or k141_65841_773_3 | -
(3R)-3-Hydroxydecanoyl-[acyl-carrier-protein]:NADP+ oxidoreductase | H+ + NADPH + 3-oxodecanoyl-acp -> NADP + (R)-3-Hydroxydecanoyl-[acyl-carrier protein] | cytosol | 1.1.1.100 | k141_75612_1238_495 | -
(3R)-3-Hydroxybutanoyl-[acyl-carrier-protein] hydro-lyase | (R)-3-Hydroxydecanoyl-[acyl-carrier protein] <-> H2O + (2E)-Decenoyl-[acp] | cytosol | 4.2.1.59, 4.2.1.58, 4.2.1.60, 4.2.1.61 | - | -
Decanoyl-[acyl-carrier protein]:malonyl-CoA C-acyltransferase(decarboxylating, oxoacyl- and enoyl-reducing) | H+ + NADH + (2E)-Decenoyl-[acp] -> NAD + Decanoyl-ACP | cytosol | 1.3.1.9 | k141_36052_391_1158 | -
Decanoyl-[acyl-carrier protein]:malonyl-[acyl-carrier-protein] C-acyltransferase (decarboxylating) | H+ + Decanoyl-ACP + Malonyl-acyl-carrierprotein- -> CO2 + 3-oxododecanoyl-acp + ACP | cytosol | 2.3.1.179, 2.3.1.41 | k141_48953_1227_166 or k141_65841_773_3 | -
(3R)-3-Hydroxydodecanoyl-[acyl-carrier-protein]:NADP+ oxidoreductase | NADP + D-3-Hydroxydodecanoyl-[acp] <-> H+ + NADPH + 3-oxododecanoyl-acp | cytosol | 1.1.1.100 | k141_75612_1238_495 | -
(3R)-3-Hydroxypalmitoyl-[acyl-carrier-protein] hydro-lyase | HMA <-> H2O + (2E)-Tetradecenoyl-[acp] | cytosol | 4.2.1.59, 4.2.1.58, 4.2.1.60, 4.2.1.61 | - | -
Tetradecanoyl-[acyl-carrier protein]:malonyl-CoA C-acyltransferase(decarboxylating, oxoacyl- and enoyl-reducing) | H+ + NADH + (2E)-Tetradecenoyl-[acp] -> NAD + Myristoyl-ACP | cytosol | 1.3.1.9 | k141_36052_391_1158 | -
Tetradecanoyl-[acyl-carrier protein]:malonyl-[acyl-carrier-protein] C-acyltransferase (decarboxylating) | H+ + Myristoyl-ACP + Malonyl-acyl-carrierprotein- -> CO2 + 3-oxohexadecanoyl-acp + ACP | cytosol | 2.3.1.179, 2.3.1.41 | k141_48953_1227_166 or k141_65841_773_3 | -
(3R)-3-Hydroxypalmitoyl-[acyl-carrier-protein]:NADP+ oxidoreductase | NADP + R-3-hydroxypalmitoyl-acyl-carrierprotein- <-> H+ + NADPH + 3-oxohexadecanoyl-acp | cytosol | 1.1.1.100 | k141_75612_1238_495 | -
(3R)-3-Hydroxybutanoyl-[acyl-carrier protein]:NADP+ oxidoreductase | NADP + (R)-3-Hydroxybutanoyl-[acyl-carrier protein] <-> H+ + NADPH + Acetoacetyl-ACP | cytosol | 1.1.1.100 | k141_75612_1238_495 | -
acyl-[acyl-carrier-protein]:NAD+ oxidoreductase | H+ + NADH + trans-2,3-Dehydroacyl-[acyl-carrier protein] -> NAD + Acyl-[acyl-carrier protein] | cytosol | 1.3.1.9 | k141_36052_391_1158 | -
(3R)-3-Hydroxypalmitoyl-[acyl-carrier protein] hydro-lyase | R-3-hydroxypalmitoyl-acyl-carrierprotein- <-> H2O + 2-Hexadecenoyl-[acyl-carrier protein] | cytosol | 4.2.1.59, 4.2.1.58, 4.2.1.60, 4.2.1.61 | - | -
rxn07579 | H+ + NADH + (2E)-Octadecenoyl-[acp] -> NAD + Stearoyl-[acyl-carrier protein] | cytosol | 1.3.1.9 | k141_36052_391_1158 | -
3-oxoacyl-[acyl-carrier-protein] synthase (n-C12:1) | H+ + Malonyl-acyl-carrierprotein- + cis-dec-3-enoyl-[acyl-carrier protein] -> CO2 + ACP + 3-oxo-cis-dodec-5-enoyl-[acyl-carrier protein] | cytosol | 2.3.1.179, 2.3.1.41 | k141_48953_1227_166 | -
3-oxoacyl-[acyl-carrier-protein] reductase (n-C12:1) | H+ + NADPH + 3-oxo-cis-dodec-5-enoyl-[acyl-carrier protein] <-> NADP + (R)-3-hydroxy-cis-dodec-5-enoyl-[acyl-carrier protein] | cytosol | 1.1.1.100 | k141_75612_1238_495 | -
3-hydroxyacyl-[acyl-carrier-protein] dehydratase (n-C12:1) | (R)-3-hydroxy-cis-dodec-5-enoyl-[acyl-carrier protein] -> H2O + trans-3-cis-5-dodecenoyl-[acyl-carrier protein] | cytosol | 4.2.1.59, 4.2.1.58, 4.2.1.60, 4.2.1.61 | - | -
enoyl-[acyl-carrier-protein] reductase (NADH) (n-C12:1) | H+ + NADH + trans-3-cis-5-dodecenoyl-[acyl-carrier protein] <-> NAD + cis-dodec-5-enoyl-[acyl-carrier protein] | cytosol | 1.3.1.9 | k141_36052_391_1158 | -
3-oxoacyl-[acyl-carrier-protein] synthase (n-C14:1) | H+ + Malonyl-acyl-carrierprotein- + cis-dodec-5-enoyl-[acyl-carrier protein] -> CO2 + ACP + 3-oxo-cis-myristol-7-eoyl-[acyl-carrier protein] | cytosol | 2.3.1.179, 2.3.1.41 | k141_48953_1227_166 | -
3-oxoacyl-[acyl-carrier-protein] reductase (n-C14:1) | H+ + NADPH + 3-oxo-cis-myristol-7-eoyl-[acyl-carrier protein] <-> NADP + (R)-3-hydroxy-cis-myristol-7-eoyl-[acyl-carrier protein] | cytosol | 1.1.1.100 | k141_75612_1238_495 | -
3-hydroxyacyl-[acyl-carrier-protein] dehydratase (n-C14:1) | (R)-3-hydroxy-cis-myristol-7-eoyl-[acyl-carrier protein] -> H2O + trans-3-cis-7-myristoleoyl-[acyl-carrier protein] | cytosol | 4.2.1.59, 4.2.1.58, 4.2.1.60, 4.2.1.61 | - | -
enoyl-[acyl-carrier-protein] reductase (NADH) (n-C14:1) | H+ + NADH + trans-3-cis-7-myristoleoyl-[acyl-carrier protein] <-> NAD + Tetradecenoyl-ACP | cytosol | 1.3.1.9 | k141_36052_391_1158 | -
3-oxoacyl-[acyl-carrier-protein] synthase (n-C16:1) | H+ + Malonyl-acyl-carrierprotein- + Tetradecenoyl-ACP -> CO2 + ACP + 3-oxo-cis-palm-9-eoyl-[acyl-carrier protein] | cytosol | 2.3.1.179, 2.3.1.41 | k141_48953_1227_166 | -
3-oxoacyl-[acyl-carrier-protein] reductase (n-C16:1) | H+ + NADPH + 3-oxo-cis-palm-9-eoyl-[acyl-carrier protein] <-> NADP + (R)-3-hydroxy-cis-palm-9-eoyl-[acyl-carrier protein] | cytosol | 1.1.1.100 | k141_75612_1238_495 | -
3-hydroxyacyl-[acyl-carrier-protein] dehydratase (n-C16:1) | (R)-3-hydroxy-cis-palm-9-eoyl-[acyl-carrier protein] -> H2O + trans-3-cis-9-palmitoleoyl-[acyl-carrier protein] | cytosol | 4.2.1.59, 4.2.1.58, 4.2.1.60, 4.2.1.61 | - | -
enoyl-[acyl-carrier-protein] reductase (NADH) (n-C16:1) | H+ + NADH + trans-3-cis-9-palmitoleoyl-[acyl-carrier protein] <-> NAD + Hexadecenoyl-ACP | cytosol | 1.3.1.9 | k141_36052_391_1158 | -
3-oxoacyl-[acyl-carrier-protein] synthase (n-C18:1) | H+ + Malonyl-acyl-carrierprotein- + Hexadecenoyl-ACP -> CO2 + ACP + 3-oxo-cis-vacc-11-enoyl-[acyl-carrier protein] | cytosol | 2.3.1.179, 2.3.1.41 | k141_48953_1227_166 | -
3-oxoacyl-[acyl-carrier-protein] reductase (n-C18:1) | H+ + NADPH + 3-oxo-cis-vacc-11-enoyl-[acyl-carrier protein] <-> NADP + (R)-3-hydroxy-cis-vacc-11-enoyl-[acyl-carrier protein] | cytosol | 1.1.1.100 | k141_75612_1238_495 | -
3-hydroxyacyl-[acyl-carrier-protein] dehydratase (n-C18:1) | (R)-3-hydroxy-cis-vacc-11-enoyl-[acyl-carrier protein] -> H2O + trans-3-cis-11-vacceoyl-[acyl-carrier protein] | cytosol | 4.2.1.59, 4.2.1.58, 4.2.1.60, 4.2.1.61 | - | -
enoyl-[acyl-carrier-protein] reductase (NADH) (n-C18:1) | H+ + NADH + trans-3-cis-11-vacceoyl-[acyl-carrier protein] <-> NAD + Octadecenoyl-ACP | cytosol | 1.3.1.9 | k141_36052_391_1158 | -
b-ketoacyl synthetase (Iso-C14:0) | 12 H+ + 8 NADPH + 4 Malonyl-acyl-carrierprotein- + Iso-C6:0 ACP -> 4 H2O + 8 NADP + 4 CO2 + 4 ACP + Iso-C14:0 ACP | cytosol | 2.3.1.179, 2.3.1.41 | k141_48953_1227_166 | -
b-ketoacyl synthetase (Iso-C15:0) | 12 H+ + 8 NADPH + 4 Malonyl-acyl-carrierprotein- + Iso-C7:0 ACP -> 4 H2O + 8 NADP + 4 CO2 + 4 ACP + iso-C15:0 ACP | cytosol | 2.3.1.179, 2.3.1.41 | k141_48953_1227_166 | -
b-ketoacyl synthetase (C15:0) | 15 H+ + 10 NADPH + 5 Malonyl-acyl-carrierprotein- + Fatty Acid (n-C5:0 ACP) -> 5 H2O + 10 NADP + 5 CO2 + 5 ACP + pentadecanoyl-ACP (n-C15:0ACP) | cytosol | 2.3.1.179, 2.3.1.41 | k141_48953_1227_166 | -
b-ketoacyl synthetase (Iso-C16:0) | 15 H+ + 10 NADPH + 5 Malonyl-acyl-carrierprotein- + Iso-C6:0 ACP -> 5 H2O + 10 NADP + 5 CO2 + 5 ACP + Iso-C16:0 ACP | cytosol | 2.3.1.179, 2.3.1.41 | k141_48953_1227_166 | -
b-ketoacyl synthetase (C17:0) | 18 H+ + 12 NADPH + 6 Malonyl-acyl-carrierprotein- + Fatty Acid (n-C5:0 ACP) -> 6 H2O + 12 NADP + 6 CO2 + 6 ACP + heptadecanoyl-ACP (n-C17:0ACP) | cytosol | 2.3.1.179, 2.3.1.41 | k141_48953_1227_166 | -
MALONYL-ACPDECARBOX-RXN | H+ + Malonyl-acyl-carrierprotein- -> CO2 + Acetyl-ACP | cytosol | 2.3.1.179, 2.3.1.41 | k141_48953_1227_166 | -
Acyl-[acyl-carrier-protein]:malonyl-[acyl-carrier-protein] C-acyltransferase (decarboxylating) | H+ + Malonyl-acyl-carrierprotein- + Acetyl-ACP -> CO2 + Acetoacetyl-ACP + ACP | cytosol | 2.3.1.179, 2.3.1.41 | k141_48953_1227_166 or k141_65841_773_3 | -

Subsystem: (5Z)-dodecenoate biosynthesis II